One subsystem of iNS937 (AdrianoSilva19/Lipid_GEM), a genome-scale metabolic model of an organism or community that the file does not name: 63 reactions and 25 genes.

1. ATP:CDP phosphotransferase, mitochondria
   ATP + CDP => ADP + CTP  (mitochondrion)
   Genes: NSV4U005778.m.23450

2. ATP:CMP phosphotransferase
   ATP + CMP => ADP + CDP  (cytoplasm)
   Genes: NSV4U001512.m.16812 or evm.model.NODE_19954_length_56719_cov_39.322945.8 or NSV4U000722.m.15315

3. ATP:CDP phosphotransferase
   ATP + CDP => ADP + CTP  (cytoplasm)
   Genes: NSV4U005778.m.23450

4. CTP phosphohydrolase
   CTP + H2O => CDP + H+ + Phosphate  (cytoplasm)
   Genes: evm.model.NODE_14518_length_58774_cov_28.934870.6

5. CDP phosphohydrolase, EC 3.6.1.5, 3.6.1.6
   CDP + H2O => CMP + H+ + Phosphate  (cytoplasm)
   Genes: evm.model.NODE_14518_length_58774_cov_28.934870.6

6. 2'-Deoxycytidine diphosphate:oxidized-thioredoxin 2'-oxidoreductase
   CDP + Reduced thioredoxin => dCDP + H2O + Oxidized thioredoxin  (cytoplasm)
   Genes: NSV4U001064.m.15922

7. ATP:dCDP phosphotransferase
   ATP + dCDP => ADP + dCTP  (cytoplasm)
   Genes: NSV4U005778.m.23450

8. dCTP:cytidine 5'-phosphotransferase, EC 2.7.1.48
   Cytidine + dCTP => CMP + dCDP + H+  (cytoplasm)
   Genes: evm.model.NODE_11607_length_184900_cov_29.551151.10 or NSV4U004677.m.21861

9. dCTP:uridine 5'-phosphotransferase, EC 2.7.1.48
   dCTP + Uridine => dCDP + H+ + UMP  (cytoplasm)
   Genes: evm.model.NODE_11607_length_184900_cov_29.551151.10 or NSV4U004677.m.21861

10. UMP kinase, EC 2.7.4.14, 2.7.4.22, 2.7.4.4
   ATP + UMP => ADP + UDP  (cytoplasm)
   Genes: NSV4U001512.m.16812 or evm.model.NODE_19954_length_56719_cov_39.322945.8 or NSV4U000722.m.15315

11. Uridine 5'-monophosphate phosphohydrolase
   H2O + UMP => Phosphate + Uridine  (cytoplasm)
   Genes: evm.model.NODE_12961_length_10621_cov_25.004896.2

12. ATP:uridine 5'-phosphotransferase
   ATP + Uridine => ADP + H+ + UMP  (cytoplasm)
   Genes: evm.model.NODE_11607_length_184900_cov_29.551151.10 or NSV4U004677.m.21861

13. uracil phosphoribosyltransferase
   Diphosphate + UMP <=> 5-Phospho-alpha-D-ribose 1-diphosphate + Uracil  (cytoplasm)
   Genes: evm.model.NODE_11607_length_184900_cov_29.551151.10

14. orotate phosphoribosyltransferase
   Orotidine 5'-phosphate + Diphosphate <=> Orotate + 5-Phospho-alpha-D-ribose 1-diphosphate  (cytoplasm)
   Genes: evm.model.NODE_4473_length_21500_cov_26.534931.3

15. dihydroorotate oxidase
   (S)-Dihydroorotate + O2 <=> Hydrogen peroxide + Orotate  (cytoplasm)

16. dATP:uridine 5'-phosphotransferase, EC 2.7.1.48
   dATP + Uridine => dADP + H+ + UMP  (cytoplasm)
   Genes: evm.model.NODE_11607_length_184900_cov_29.551151.10 or NSV4U004677.m.21861

17. dGTP:uridine 5'-phosphotransferase, EC 2.7.1.48
   dGTP + Uridine => dGDP + H+ + UMP  (cytoplasm)
   Genes: evm.model.NODE_11607_length_184900_cov_29.551151.10 or NSV4U004677.m.21861

18. dTTP:uridine 5'-phosphotransferase, EC 2.7.1.48
   dTTP + Uridine => dTDP + H+ + UMP  (cytoplasm)
   Genes: evm.model.NODE_11607_length_184900_cov_29.551151.10 or NSV4U004677.m.21861

19. ATP:dTDP phosphotransferase
   ATP + dTDP => ADP + dTTP  (cytoplasm)
   Genes: NSV4U005778.m.23450

20. dTTP nucleotidohydrolase
   dTTP + H2O => dTDP + H+ + Phosphate  (cytoplasm)
   Genes: evm.model.NODE_14518_length_58774_cov_28.934870.6

21. dTDP phosphohydrolase, EC 3.6.1, 3.6.1.5
   dTDP + H2O => dTMP + H+ + Phosphate  (cytoplasm)
   Genes: evm.model.NODE_14518_length_58774_cov_28.934870.6

22. ATP:dTMP phosphotransferase
   ATP + dTMP => ADP + dTDP  (cytoplasm)
   Genes: evm.model.NODE_9573_length_63558_cov_31.496885.4

23. Thymidylate 5'-phosphohydrolase
   dTMP + H2O => Phosphate + Thymidine  (cytoplasm)
   Genes: evm.model.NODE_12961_length_10621_cov_25.004896.2

24. dTTP:cytidine 5'-phosphotransferase, EC 2.7.1.48
   Cytidine + dTTP => CMP + dTDP + H+  (cytoplasm)
   Genes: evm.model.NODE_11607_length_184900_cov_29.551151.10 or NSV4U004677.m.21861

25. dUTP:uridine 5'-phosphotransferase, EC 2.7.1.48
   dUTP + Uridine => dUDP + H+ + UMP  (cytoplasm)
   Genes: evm.model.NODE_11607_length_184900_cov_29.551151.10 or NSV4U004677.m.21861

26. ATP:dUDP phosphotransferase
   ATP + dUDP => ADP + dUTP  (cytoplasm)
   Genes: NSV4U005778.m.23450

27. dUTP:cytidine 5'-phosphotransferase, EC 2.7.1.48
   Cytidine + dUTP => CMP + dUDP + H+  (cytoplasm)
   Genes: evm.model.NODE_11607_length_184900_cov_29.551151.10 or NSV4U004677.m.21861

28. dUTP nucleotidohydrolase
   dUTP + H2O => dUMP + H+ + Diphosphate  (cytoplasm)
   Genes: evm.model.NODE_147_length_78878_cov_27.800312.8 or NSV4U005333.m.22823

29. dTMP kinase, EC 2.7.4.12, 2.7.4.13, 2.7.4.9
   ATP + dUMP => ADP + dUDP  (cytoplasm)
   Genes: evm.model.NODE_9573_length_63558_cov_31.496885.4

30. 2'-Deoxyuridine 5'-monophosphate phosphohydrolase, EC 3.1.3.5, 3.1.3.89
   dUMP + H2O => Deoxyuridine + Phosphate  (cytoplasm)
   Genes: evm.model.NODE_12961_length_10621_cov_25.004896.2

31. GTP:uridine 5'-phosphotransferase
   GTP + Uridine => GDP + H+ + UMP  (cytoplasm)
   Genes: evm.model.NODE_11607_length_184900_cov_29.551151.10 or NSV4U004677.m.21861

32. ITP:uridine 5'-phosphotransferase
   ITP + Uridine => H+ + IDP + UMP  (cytoplasm)
   Genes: evm.model.NODE_11607_length_184900_cov_29.551151.10 or NSV4U004677.m.21861

33. UTP:uridine 5'-phosphotransferase, EC 2.7.1.48
   Uridine + UTP => H+ + UDP + UMP  (cytoplasm)
   Genes: evm.model.NODE_11607_length_184900_cov_29.551151.10 or NSV4U004677.m.21861

34. thioredoxin-disulfide reductase, cytosol
   H+ + NADPH + Oxidized thioredoxin => NADP+ + Reduced thioredoxin  (cytoplasm)
   Genes: evm.model.NODE_965_length_19984_cov_39.022667.2

35. 2'-Deoxyuridine 5'-diphosphate:oxidized-thioredoxin 2'-oxidoreductase
   Reduced thioredoxin + UDP => dUDP + H2O + Oxidized thioredoxin  (cytoplasm)
   Genes: NSV4U001064.m.15922

36. ATP:dCDP phosphotransferase, mitochondria
   ATP + dCDP => ADP + dCTP  (mitochondrion)
   Genes: NSV4U005778.m.23450

37. ATP:dCMP phosphotransferase
   ATP + dCMP => ADP + dCDP  (cytoplasm)
   Genes: NSV4U001512.m.16812 or evm.model.NODE_19954_length_56719_cov_39.322945.8 or NSV4U000722.m.15315

38. ATP:dTDP phosphotransferase, mitochondria
   ATP + dTDP => ADP + dTTP  (mitochondrion)
   Genes: NSV4U005778.m.23450

39. ATP:dUDP phosphotransferase, mitochondria
   ATP + dUDP => ADP + dUTP  (mitochondrion)
   Genes: NSV4U005778.m.23450

40. ATP:UDP phosphotransferase
   ATP + UDP => ADP + UTP  (cytoplasm)
   Genes: NSV4U005778.m.23450

41. UTP:ammonia ligase (ADP-forming)
   ATP + Ammonium + UTP => ADP + CTP + 2 H+ + Phosphate  (cytoplasm)
   Genes: evm.model.NODE_2417_length_33708_cov_28.269609.8

42. UTP:cytidine 5'-phosphotransferase, EC 2.7.1.48
   Cytidine + UTP => CMP + H+ + UDP  (cytoplasm)
   Genes: evm.model.NODE_11607_length_184900_cov_29.551151.10 or NSV4U004677.m.21861

43. UTP:L-glutamine amido-ligase (ADP-forming)
   ATP + L-Glutamine + H2O + UTP => ADP + CTP + L-Glutamate + 2 H+ + Phosphate  (cytoplasm)
   Genes: evm.model.NODE_2417_length_33708_cov_28.269609.8

44. UTP phosphohydrolase
   H2O + UTP => H+ + Phosphate + UDP  (cytoplasm)
   Genes: evm.model.NODE_14518_length_58774_cov_28.934870.6

45. Uridine triphosphate pyrophosphohydrolase
   H2O + UTP => H+ + Diphosphate + UMP  (cytoplasm)
   Genes: evm.model.NODE_147_length_78878_cov_27.800312.8

46. ATP:UDP phosphotransferase, mitochondria
   ATP + UDP => ADP + UTP  (mitochondrion)
   Genes: NSV4U005778.m.23450

47. Cytidine-5'-monophosphate phosphohydrolase
   CMP + H2O => Cytidine + Phosphate  (cytoplasm)
   Genes: evm.model.NODE_12961_length_10621_cov_25.004896.2

48. ATP:cytidine 5'-phosphotransferase
   ATP + Cytidine => ADP + CMP + H+  (cytoplasm)
   Genes: evm.model.NODE_11607_length_184900_cov_29.551151.10 or NSV4U004677.m.21861

49. dATP:cytidine 5'-phosphotransferase, EC 2.7.1.48
   Cytidine + dATP => CMP + dADP + H+  (cytoplasm)
   Genes: evm.model.NODE_11607_length_184900_cov_29.551151.10 or NSV4U004677.m.21861

50. dGTP:cytidine 5'-phosphotransferase, EC 2.7.1.48
   Cytidine + dGTP => CMP + dGDP + H+  (cytoplasm)
   Genes: evm.model.NODE_11607_length_184900_cov_29.551151.10 or NSV4U004677.m.21861

51. GTP:cytidine 5'-phosphotransferase
   Cytidine + GTP => CMP + GDP + H+  (cytoplasm)
   Genes: evm.model.NODE_11607_length_184900_cov_29.551151.10 or NSV4U004677.m.21861

52. ITP:cytidine 5'-phosphotransferase, EC 2.7.1.48
   Cytidine + ITP => CMP + H+ + IDP  (cytoplasm)
   Genes: evm.model.NODE_11607_length_184900_cov_29.551151.10 or NSV4U004677.m.21861

53. cytosine deaminase
   Cytosine + H+ + H2O => Ammonium + Uracil  (cytoplasm)
   Genes: NSV4U005760.m.23424 Closed in the default model.

54. dCMP aminohydrolase
   dCMP + H+ + H2O => dUMP + Ammonium  (cytoplasm)
   Genes: NSV4U004834.m.22130 Closed in the default model.

55. 2'-Deoxycytidine 5'-monophosphate phosphohydrolase
   dCMP + H2O => Deoxycytidine + Phosphate  (cytoplasm)
   Genes: evm.model.NODE_12961_length_10621_cov_25.004896.2

56. hydrogen-carbonate:L-glutamine amido-ligase
   2 ATP + L-Glutamine + H2O + Bicarbonate => 2 ADP + Carbamoyl phosphate + L-Glutamate + 2 H+ + Phosphate  (cytoplasm)
   Genes: evm.model.NODE_13541_length_57368_cov_30.726921.4

57. aspartate carbamoyltransferase, cytosol, EC 2.1.3.2
   L-Aspartate + Carbamoyl phosphate => N-Carbamoyl-L-aspartate + Phosphate  (cytoplasm)
   Genes: evm.model.NODE_11475_length_219056_cov_29.175604.29

58. hydrogen-carbonate:L-glutamine amido-ligase, mitochondria, EC 6.3.5.5
   2 ATP + L-Glutamine + H2O + Bicarbonate => 2 ADP + Carbamoyl phosphate + L-Glutamate + 2 H+ + Phosphate  (mitochondrion)
   Genes: evm.model.NODE_2285_length_75441_cov_58.869011.12 and evm.model.NODE_2285_length_75441_cov_58.869011.11

59. aspartate carbamoyltransferase, mitochondria, EC 2.1.3.2
   L-Aspartate + Carbamoyl phosphate => N-Carbamoyl-L-aspartate + Phosphate  (mitochondrion)
   Genes: evm.model.NODE_11475_length_219056_cov_29.175604.29

60. dihydroorotase, EC 3.5.2.3
   N-Carbamoyl-L-aspartate <=> (S)-Dihydroorotate + H+ + H2O  (mitochondrion)
   Genes: evm.model.NODE_1707_length_42609_cov_28.435213.7

61. orotidine-5'-phosphate decarboxylase
   H+ + Orotidine 5'-phosphate => CO2 + UMP  (cytoplasm)
   Genes: evm.model.NODE_4473_length_21500_cov_26.534931.3

62. thioredoxin-disulfide reductase, chloroplast, EC 1.6.4.5, 1.8.1.9
   H+ + NADPH + Oxidized thioredoxin => NADP+ + Reduced thioredoxin  (H)
   Genes: NSV4U001224.m.16256 or NSV4U001224.m.16257 or NSV4U006048.m.23832

63. UDP phosphohydrolase
   H2O + UDP => H+ + Phosphate + UMP  (cytoplasm)
   Genes: evm.model.NODE_14518_length_58774_cov_28.934870.6

Subsystem: Pyrimidine metabolism